One subsystem of SRR9222406.asm1 (Gibbons-Lab/2021_microbiome_course_data), a genome-scale metabolic model of an organism or community that the file does not name: 21 reactions and 41 genes.
The model file names no subsystems; reactions are grouped by the subsystem or pathway that their identifiers have in BiGG, VMH, KEGG or MetaCyc, so a group may be only a fragment of its pathway.

- Acetate + ATP ⇌ Acetyl-adenylate + Diphosphate in the cytosol. AADb, encoded by k141_478_197.
- Acetyl-adenylate + Coenzyme A ⇌ Acetyl-CoA + AMP in the cytosol. AADa, encoded by k141_478_197.
- Acetaldehyde + Coenzyme A + Nicotinamide adenine dinucleotide ⇌ Acetyl-CoA + H+ + Nicotinamide adenine dinucleotide - reduced in the cytosol. Acetaldehyde dehydrogenase (acetylating) (EC 1.2.1.10), encoded by k141_429_42 or k141_694_75.
- Acetyl-CoA + Phosphate ⇌ Acetyl phosphate + Coenzyme A in the cytosol. Phosphotransacetylase (EC 2.3.1.8), encoded by k141_182_129 or k141_330_59 or k141_691_39.
- Acetate + ATP ⇌ Acetyl phosphate + ADP in the cytosol. Acetate kinase (EC 2.7.2.1, 2.7.2.15), encoded by k141_509_46 or k141_601_38 or k141_683_63 or k141_691_38.
- Acetate + Succinyl-CoA ⇌ Acetyl-CoA + Succinate in the cytosol. Succinyl-CoA:acetate CoA transferase (EC 2.8.3.18), encoded by k141_478_359.
- Hydroxy ethyl Thiamin diphosphate + Lipoamide ⇌ S-Acetyldihydrolipoamide + Thiamine diphosphate in the cytosol. 2-alpha-Hydroxyethylthiamine diphosphate lipoamide, encoded by k141_182_5 or k141_182_6 or (k141_182_5 and k141_182_6).
- Acetate + ATP + Coenzyme A → Acetyl-CoA + AMP + Diphosphate in the cytosol. Acetyl-CoA synthetase (EC 6.2.1.1), encoded by k141_478_197 or k141_852_218.
- L-Lactaldehyde + Nicotinamide adenine dinucleotide ⇌ H+ + Methylglyoxal + Nicotinamide adenine dinucleotide - reduced in the cytosol. Alcohol dehydrogenase (L-lactaldehyde) (EC 1.1.1.21, 1.1.1.6, 1.1.1.78), encoded by k141_509_20 or k141_842_36.
- Reduced glutathione + H+ + Methylglyoxal → S-lactoyl-glutathione in the cytosol. MLG, encoded by k141_601_28.
- H2O + S-lactoyl-glutathione → Reduced glutathione + 2 H+ + D-Lactate in the cytosol. SLGH, encoded by k141_398_34.
- D-Lactate + Nicotinamide adenine dinucleotide ⇌ H+ + Nicotinamide adenine dinucleotide - reduced + Pyruvate in the cytosol. D-lactate dehydrogenase (EC 1.1.1.28), encoded by k141_132_29 or k141_394_167 or k141_432_258 or k141_47_26 or k141_774_16.
- Coenzyme A + Pyruvate → Acetyl-CoA + Formate in the cytosol. Pyruvate formate lyase (EC 2.3.1.54), encoded by k141_691_13 or k141_694_168 or (k141_691_12 and k141_691_13) or (k141_694_168 and k141_694_169) or (k141_694_168 and k141_852_185).
- Coenzyme A + Flavodoxin (oxidized) - obsolete + H+ + Pyruvate → Acetyl-CoA + CO2 + Flavodoxin (reduced) - obsolete in the cytosol. Pyruvate flavodoxin oxidoreductase (EC 1.2.7.-, 1.2.7.1), encoded by k141_330_16 or (k141_330_16 and k141_691_1).
- H+ + O2 + Phosphate + Pyruvate → Acetyl phosphate + CO2 + Hydrogen peroxide in the cytosol. Pyruvate oxidase, encoded by k141_509_34.
- Acetol cytosol + H+ + Nicotinamide adenine dinucleotide phosphate - reduced → (S)-Propane-1,2-diol + Nicotinamide adenine dinucleotide phosphate in the cytosol. Aldose reductase (acetol), encoded by k141_330_18 or k141_429_42 or k141_429_74.
- ATP [cytosol] + H2O [cytosol] + Sodium [cytosol] → ADP [cytosol] + H+ [cytosol] + Sodium [extracellular space] + Phosphate [cytosol]. Sodium transport out via ABC system (EC 3.6.3.15, 3.6.3.7), encoded by k141_648_153 or (k141_432_70 and k141_432_71).
- H+ + Oxaloacetate → CO2 + Pyruvate in the cytosol. Oxaloacetate decarboxylase (EC 1.1.1.38, 1.1.1.40, 4.1.1.3), encoded by k141_330_59 or (k141_243_157 and k141_767_87).
- H+ [cytosol] + 2 Sodium [cytosol] + Oxaloacetate [cytosol] → CO2 [cytosol] + 2 Sodium [periplasm] + Pyruvate [cytosol]. Oxaloacetate decarboxylase sodium pump, encoded by k141_243_157 and k141_767_87.
- Acetaldehyde + H+ + Nicotinamide adenine dinucleotide - reduced ⇌ Ethanol + Nicotinamide adenine dinucleotide in the cytosol. Alcohol dehydrogenase  reverse rxn  acetaldehyde   ethanol (EC 1.1.1.1, 1.1.1.71), encoded by k141_429_1 or k141_48_11 or k141_694_75.
- Ethanol + Nicotinamide adenine dinucleotide ⇌ Acetaldehyde + H+ + Nicotinamide adenine dinucleotide - reduced in the cytosol. Alcohol dehydrogenase (ethanol) (EC 1.1.1.1, 1.1.1.71), encoded by k141_429_1 or k141_429_42 or k141_478_152 or k141_48_11 or k141_509_20 or k141_694_75.

Subsystem: Pyruvate metabolism